Path2Models BMID000000141108: Arachidonic acid metabolism
Organism: Aspergillus oryzae (strain ATCC 42149 / RIB 40)
7 reactions and 8 genes.
The model assigns no subsystems; reactions are grouped by the KEGG pathway of their KEGG reaction, so a group may be only a fragment of its pathway. Arrows are two-way because the pipeline did not curate directions.

1. Glutathione: 15-HPETE oxidoreductase, EC 1.11.1.9
   15(S)-HPETE(1-) + 2 glutathione ⇌ glutathione disulfide(2-) + H2O + 15(S)-HETE(1-)  (intracellular)
   Genes: AOR_1_1296174
   KEGG R07035

2. Glutathione: 5-HPETE oxidoreductase, EC 1.11.1.9
   2 glutathione + 5(S)-HPTE ⇌ glutathione disulfide(2-) + H2O + 5-hydroxy-6E,8Z,11Z,14Z-icosatetraenoate  (intracellular)
   Genes: AOR_1_1296174
   KEGG R07034

3. reduced acceptor:prostaglandin G2 oxidoreductase, EC 1.14.99.1
   H2O + prostaglandin H2(1-) + an oxidized electron acceptor ⇌ AH2 + PGG2  (intracellular)
   Genes: AOR_1_1372154
   KEGG R00073

4. Arachidonate:oxygen oxidoreductase, EC 1.14.99.1, 5.3.99.2
   arachidonate + 2 dioxygen ⇌ PGG2  (intracellular)
   Genes: AOR_1_1372154
   KEGG R01590

5. Phosphatidylcholine 2-acylhydrolase, EC 3.1.1.4
   arachidonate + 1-acylglycerophosphocholine ⇌ a 1,2-diacyl-sn-glycero-3-phosphocholine + H2O  (intracellular)
   Genes: AOR_1_1234144 or AOR_1_828014
   KEGG R01317

6. (7E,9E,11Z,14Z)-(5S,6S)-5,6-Epoxyicosa-7,9,11,14-tetraenoate hydrolase, EC 3.3.2.6
   H2O + leukotriene A4(1-) ⇌ leukotriene B4(1-)  (intracellular)
   Genes: AOR_1_1592054
   KEGG R03057

7. (5-Glutamyl)-peptide:amino-acid 5-glutamyltransferase, EC 2.3.2.2
   H(+) + an L-amino acid + leukotriene C4 ⇌ 5-L-glutamyl amino acid + leukotriene D4  (intracellular)
   Genes: AOR_1_316174 or AOR_1_346184 or AOR_1_928094
   KEGG R03867

Genes: AOR_1_1296174, AOR_1_1372154, AOR_1_1234144, AOR_1_828014, AOR_1_1592054, AOR_1_316174, AOR_1_346184, AOR_1_928094